Glycine, serine and threonine metabolism in Corynebacterium urealyticum DSM 7111
Subsystem of Path2Models BMID000000142317, a genome-scale metabolic model of Corynebacterium urealyticum DSM 7111. It holds 21 reactions and 23 genes.
The model assigns no subsystems; reactions are grouped by the KEGG pathway of their KEGG reaction, so a group may be only a fragment of its pathway. Arrows are two-way because the pipeline did not curate directions.

- ATP + L-aspartate(1-) <-> 4-phosphonato-L-aspartic acid(2-) + ADP in the intracellular. ATP:L-aspartate 4-phosphotransferase (EC 2.7.2.4), encoded by CU7111_1821.
- H(+) + 4-phosphonato-L-aspartic acid(2-) + NADPH <-> L-aspartate 4-semialdehyde + NADP(+) + phosphate in the intracellular. L-Aspartate-4-semialdehyde:NADP+ oxidoreductase (phosphorylating) (EC 1.2.1.11), encoded by CU7111_1820.
- H(+) + NADH(2-) + L-aspartate 4-semialdehyde <-> L-homoserine zwitterion + NAD(+) in the intracellular. L-Homoserine:NAD+ oxidoreductase (EC 1.1.1.3), encoded by CU7111_0683.
- H(+) + O-phosphonato-L-homoserine(2-) + ADP <-> ATP + L-homoserine zwitterion in the intracellular. ATP:L-homoserine O-phosphotransferase (EC 2.7.1.39), encoded by CU7111_0684.
- H(+) + L-aspartate 4-semialdehyde + NADPH <-> L-homoserine zwitterion + NADP(+) in the intracellular. L-homoserine:NADP+ oxidoreductase (EC 1.1.1.3), encoded by CU7111_0683.
- H(+) + NADH(2-) + 3-phospho-hydroxypyruvate <-> 3-phospho-D-glycerate + NAD(+) in the intracellular. 3-Phospho-D-glycerate:NAD+ 2-oxidoreductase (EC 1.1.1.95), encoded by CU7111_0745.
- 3-phospho-D-glycerate <-> 2-phospho-D-glycerate in the intracellular. 2-Phospho-D-glycerate 2,3-phosphomutase (EC 5.4.2.1, 5.4.2.4), encoded by CU7111_0142 or CU7111_0220 or CU7111_1279 or CU7111_1341.
- H(+) + 3-phospho-D-glycerate + ADP <-> D-glycerate + ATP in the intracellular. ATP:(R)-glycerate 3-phosphotransferase (EC 2.7.1.31), encoded by CU7111_1684.
- H(+) + NADH(2-) + lipoylprotein <-> dihydrolipoylprotein + NAD(+) in the intracellular. dihydrolipoylprotein:NAD+ oxidoreductase (EC 1.8.1.4), encoded by CU7111_1773.
- NH4(+) + dihydrolipoylprotein + (6R)-5,10-methylenetetrahydrofolate <-> (6S)-5,6,7,8-tetrahydrofolate + S(8)-aminomethyldihydrolipoylprotein in the intracellular. S-aminomethyldihydrolipoylprotein:(6S)-tetrahydrofolate aminomethyltransferase (ammonia-forming) (EC 2.1.2.10), encoded by CU7111_1731 or CU7111_0596.
- CO(2) + S(8)-aminomethyldihydrolipoylprotein <-> glycine + lipoylprotein in the intracellular. glycine:lipoylprotein oxidoreductase (decarboxylating and acceptor-aminomethylating) (EC 1.4.4.2), encoded by CU7111_1732.
- (6R)-5,10-methylenetetrahydrofolate + H2O + glycine <-> L-serine + (6S)-5,6,7,8-tetrahydrofolate in the intracellular. 5,10-Methylenetetrahydrofolate:glycine hydroxymethyltransferase (EC 2.1.2.1), encoded by CU7111_0596 or CU7111_1731.
- H2O + O-phospho-L-serine <-> L-serine + phosphate in the intracellular. O-phospho-L-serine phosphohydrolase (EC 3.1.3.2, 3.1.3.26, 3.1.3.3, 3.1.3.8), encoded by CU7111_1428.
- NH4(+) + pyruvate <-> L-serine in the intracellular. L-serine ammonia-lyase (EC 4.2.1.13, 4.3.1.15, 4.3.1.17, 4.3.1.19), encoded by CU7111_0720.
- H2O + D-glyceraldehyde 3-phosphate + L-tryptophan zwitterion <-> L-serine + (1S,2R)-1-C-(indol-3-yl)glycerol 3-phosphate(2-) in the intracellular. L-serine hydro-lyase [adding 1-C-(indol-3-yl)glycerol 3-phosphate; L-tryptophan and glyceraldehyde-3-phosphate-forming] (EC 4.2.1.20), encoded by CU7111_1145 or CU7111_1146.
- L-serine + glyoxylate <-> glycine + 3-hydroxypyruvate in the intracellular. L-Serine:glyoxylate aminotransferase (EC 2.6.1.45), encoded by CU7111_0596.
- 2-oxoglutarate + O-phospho-L-serine <-> 3-phospho-hydroxypyruvate + L-glutamate in the intracellular. 3-Phosphoserine:2-oxoglutarate aminotransferase (EC 2.6.1.52), encoded by CU7111_1502.
- NH4(+) + 2-oxobutanoate <-> L-threonine zwitterion in the intracellular. L-threonine ammonia-lyase (2-oxobutanoate-forming) (EC 4.3.1.19), encoded by CU7111_0720.
- O-phosphonato-L-homoserine(2-) + H2O <-> L-threonine zwitterion + phosphate in the intracellular. O-phospho-L-homoserine phosphate-lyase (adding water;L-threonine-forming) (EC 4.2.3.1, 4.2.99.2), encoded by CU7111_1266.
- NH4(+) + pyruvate <-> D-serine zwitterion in the intracellular. D-serine ammonia-lyase (EC 4.3.1.18), encoded by CU7111_1692.
- homocysteine zwitterion + betaine <-> N,N-dimethylglycine zwitterion + L-methionine zwitterion in the intracellular. Trimethylaminoacetate:L-homosysteine S-methyltransferase (EC 2.1.1.5), encoded by CU7111_1527 or CU7111_1704.

Genes: CU7111_0142, CU7111_0220, CU7111_1279, CU7111_1341, CU7111_1684, CU7111_0745, CU7111_1821, CU7111_1502, CU7111_1428, CU7111_0596, CU7111_1731, CU7111_0720, CU7111_1266, CU7111_1820, CU7111_0684, CU7111_1732, CU7111_0683, CU7111_1692, CU7111_1773, CU7111_1145, CU7111_1146, CU7111_1527, CU7111_1704